Model Exported from COBRA Toolbox (emilpaulitz/PCM): Water-water cycle
Organism: an organism or community that the file does not name
8 reactions and 48 genes.

- NADH + H+, proton + 2 Monodehydroascorbate → NAD+ + 2 Ascorbate in the chloroplast. NADH:monodehydroascorbate oxidoreductase (EC 1.6.5.4), encoded by ATBla_1_1G56670.
- Hydrogen peroxide + Ascorbate → 2 H2O, water + Dehydroascorbate in the chloroplast. L-ascorbate:hydrogen-peroxide oxidoreductase (EC 1.11.1.11), encoded by ATBla_1_1G69360 or ATBla_1_4G15710.
- 2 H2O, water [chloroplast] + 4 H+, proton [chloroplast] + 4 Photon [chloroplast] + 2 Plastoquinone-9 [chloroplast] → O2, oxygen [chloroplast] + 2 Plastoquinol-9 [chloroplast] + 4 H+, proton [thylakoidLumen]. photosystem II (EC 1.10.3.9), encoded by (AtCg00020 and AtCg00070 and AtCg00080 and AtCg00220 and AtCg00270 and AtCg00280 and AtCg00300 and AtCg00550 and AtCg00560 and AtCg00570 and AtCg00580 and AtCg00680 and AtCg00690 and AtCg00700 and AtCg00710 and ATBla_1_1G15580 and ATBla_1_1G42540 and ATBla_1_1G60210 and ATBla_1_1G70910 and ATBla_1_2G14010 and ATBla_1_2G29880 and ATBla_1_3G30300 and (ATBla_1_3G46500 or ATBla_1_5G65300) and ATBla_1_4G13950) or (AtCg00020 and AtCg00070 and AtCg00080 and AtCg00220 and AtCg00270 and AtCg00280 and AtCg00300 and AtCg00550 and AtCg00560 and AtCg00570 and AtCg00580 and AtCg00680 and AtCg00690 and AtCg00700 and AtCg00710 and ATBla_1_1G15580 and ATBla_1_1G42540 and ATBla_1_1G60210 and ATBla_1_1G70910 and ATBla_1_2G14010 and ATBla_1_2G29880 and ATBla_1_3G30300 and (ATBla_1_3G46500 or ATBla_1_5G65300) and ATBla_1_4G28070) or (AtCg00020 and AtCg00070 and AtCg00080 and AtCg00220 and AtCg00270 and AtCg00280 and AtCg00300 and AtCg00550 and AtCg00560 and AtCg00570 and AtCg00580 and AtCg00680 and AtCg00690 and AtCg00700 and AtCg00710 and ATBla_1_1G15580 and ATBla_1_1G42540 and ATBla_1_1G60210 and ATBla_1_1G70910 and ATBla_1_2G14010 and ATBla_1_2G29880 and ATBla_1_3G30300 and ATBla_1_4G13950 and (ATBla_1_3G46500 or ATBla_1_5G65300)) or (AtCg00020 and AtCg00070 and AtCg00080 and AtCg00220 and AtCg00270 and AtCg00280 and AtCg00300 and AtCg00550 and AtCg00560 and AtCg00570 and AtCg00580 and AtCg00680 and AtCg00690 and AtCg00700 and AtCg00710 and ATBla_1_1G15580 and ATBla_1_1G42540 and ATBla_1_1G60210 and ATBla_1_1G70910 and ATBla_1_2G14010 and ATBla_1_2G29880 and ATBla_1_3G30300 and ATBla_1_4G28070 and (ATBla_1_3G46500 or ATBla_1_5G65300)).
- 2 H+, proton + 2 Superoxide ⇌ O2, oxygen + Hydrogen peroxide in the chloroplast. superoxide:superoxide oxidoreductase (EC 1.15.1.1), encoded by ATBla_1_2G27630.
- O2, oxygen + Reduced ferredoxin → Oxidized ferredoxin + Superoxide in the chloroplast. Mehler reaction, oxygen reduction from PSI (EC 1.97.1.12), encoded by (AtCg00340 and AtCg00350 and AtCg00510 and AtCg00630 and AtCg01060 and (ATBla_1_1G12060 or ATBla_1_4G12890) and ATBla_1_1G17240 and ATBla_1_1G37040 and ATBla_1_1G38020 and (ATBla_1_1G47580 or ATBla_1_3G25280) and ATBla_1_1G50790 and ATBla_1_2G20240 and ATBla_1_2G46010 and ATBla_1_4G19510 and ATBla_1_5G62680) or (AtCg00340 and AtCg00350 and AtCg00510 and AtCg00630 and AtCg01060 and (ATBla_1_1G12060 or ATBla_1_4G12890) and ATBla_1_1G17240 and ATBla_1_1G37040 and ATBla_1_1G38020 and ATBla_1_1G50790 and ATBla_1_2G20240 and ATBla_1_2G46010 and (ATBla_1_1G47580 or ATBla_1_3G25280) and ATBla_1_4G19510 and ATBla_1_5G62680) or (AtCg00340 and AtCg00350 and AtCg00510 and AtCg00630 and AtCg01060 and (ATBla_1_1G12060 or ATBla_1_4G12890) and ATBla_1_1G17240 and ATBla_1_1G37040 and ATBla_1_1G38020 and (ATBla_1_1G47580 or ATBla_1_3G25280) and ATBla_1_1G50790 and ATBla_1_2G46010 and ATBla_1_4G19510 and ATBla_1_4G35750 and ATBla_1_5G62680) or (AtCg00340 and AtCg00350 and AtCg00510 and AtCg00630 and AtCg01060 and ATBla_1_1G17240 and ATBla_1_1G37040 and ATBla_1_1G38020 and (ATBla_1_1G47580 or ATBla_1_3G25280) and ATBla_1_1G50790 and ATBla_1_2G20240 and ATBla_1_2G46010 and (ATBla_1_1G12060 or ATBla_1_4G12890) and ATBla_1_4G19510 and ATBla_1_5G62680) or (AtCg00340 and AtCg00350 and AtCg00510 and AtCg00630 and AtCg01060 and (ATBla_1_1G12060 or ATBla_1_4G12890) and ATBla_1_1G17240 and ATBla_1_1G37040 and ATBla_1_1G38020 and ATBla_1_1G50790 and ATBla_1_2G46010 and (ATBla_1_1G47580 or ATBla_1_3G25280) and ATBla_1_4G19510 and ATBla_1_4G35750 and ATBla_1_5G62680) or (AtCg00340 and AtCg00350 and AtCg00510 and AtCg00630 and AtCg01060 and ATBla_1_1G17240 and ATBla_1_1G37040 and ATBla_1_1G38020 and ATBla_1_1G50790 and ATBla_1_2G20240 and ATBla_1_2G46010 and (ATBla_1_1G47580 or ATBla_1_3G25280) and (ATBla_1_1G12060 or ATBla_1_4G12890) and ATBla_1_4G19510 and ATBla_1_5G62680) or (AtCg00340 and AtCg00350 and AtCg00510 and AtCg00630 and AtCg01060 and ATBla_1_1G17240 and ATBla_1_1G37040 and ATBla_1_1G38020 and (ATBla_1_1G47580 or ATBla_1_3G25280) and ATBla_1_1G50790 and ATBla_1_2G46010 and (ATBla_1_1G12060 or ATBla_1_4G12890) and ATBla_1_4G19510 and ATBla_1_4G35750 and ATBla_1_5G62680) or (AtCg00340 and AtCg00350 and AtCg00510 and AtCg00630 and AtCg01060 and ATBla_1_1G17240 and ATBla_1_1G37040 and ATBla_1_1G38020 and ATBla_1_1G50790 and ATBla_1_2G46010 and (ATBla_1_1G47580 or ATBla_1_3G25280) and (ATBla_1_1G12060 or ATBla_1_4G12890) and ATBla_1_4G19510 and ATBla_1_4G35750 and ATBla_1_5G62680).
- Oxidized ferredoxin + Photon + Reduced plastocyanin → Reduced ferredoxin + Oxidized plastocyanin in the chloroplast. photosystem I (EC 1.97.1.12), encoded by (AtCg00340 and AtCg00350 and AtCg00510 and AtCg00630 and AtCg01060 and (ATBla_1_1G12060 or ATBla_1_4G12890) and ATBla_1_1G17240 and ATBla_1_1G37040 and ATBla_1_1G38020 and (ATBla_1_1G47580 or ATBla_1_3G25280) and ATBla_1_1G50790 and ATBla_1_2G20240 and ATBla_1_2G46010 and ATBla_1_4G19510 and ATBla_1_5G62680) or (AtCg00340 and AtCg00350 and AtCg00510 and AtCg00630 and AtCg01060 and (ATBla_1_1G12060 or ATBla_1_4G12890) and ATBla_1_1G17240 and ATBla_1_1G37040 and ATBla_1_1G38020 and ATBla_1_1G50790 and ATBla_1_2G20240 and ATBla_1_2G46010 and (ATBla_1_1G47580 or ATBla_1_3G25280) and ATBla_1_4G19510 and ATBla_1_5G62680) or (AtCg00340 and AtCg00350 and AtCg00510 and AtCg00630 and AtCg01060 and (ATBla_1_1G12060 or ATBla_1_4G12890) and ATBla_1_1G17240 and ATBla_1_1G37040 and ATBla_1_1G38020 and (ATBla_1_1G47580 or ATBla_1_3G25280) and ATBla_1_1G50790 and ATBla_1_2G46010 and ATBla_1_4G19510 and ATBla_1_4G35750 and ATBla_1_5G62680) or (AtCg00340 and AtCg00350 and AtCg00510 and AtCg00630 and AtCg01060 and ATBla_1_1G17240 and ATBla_1_1G37040 and ATBla_1_1G38020 and (ATBla_1_1G47580 or ATBla_1_3G25280) and ATBla_1_1G50790 and ATBla_1_2G20240 and ATBla_1_2G46010 and (ATBla_1_1G12060 or ATBla_1_4G12890) and ATBla_1_4G19510 and ATBla_1_5G62680) or (AtCg00340 and AtCg00350 and AtCg00510 and AtCg00630 and AtCg01060 and (ATBla_1_1G12060 or ATBla_1_4G12890) and ATBla_1_1G17240 and ATBla_1_1G37040 and ATBla_1_1G38020 and ATBla_1_1G50790 and ATBla_1_2G46010 and (ATBla_1_1G47580 or ATBla_1_3G25280) and ATBla_1_4G19510 and ATBla_1_4G35750 and ATBla_1_5G62680) or (AtCg00340 and AtCg00350 and AtCg00510 and AtCg00630 and AtCg01060 and ATBla_1_1G17240 and ATBla_1_1G37040 and ATBla_1_1G38020 and ATBla_1_1G50790 and ATBla_1_2G20240 and ATBla_1_2G46010 and (ATBla_1_1G47580 or ATBla_1_3G25280) and (ATBla_1_1G12060 or ATBla_1_4G12890) and ATBla_1_4G19510 and ATBla_1_5G62680) or (AtCg00340 and AtCg00350 and AtCg00510 and AtCg00630 and AtCg01060 and ATBla_1_1G17240 and ATBla_1_1G37040 and ATBla_1_1G38020 and (ATBla_1_1G47580 or ATBla_1_3G25280) and ATBla_1_1G50790 and ATBla_1_2G46010 and (ATBla_1_1G12060 or ATBla_1_4G12890) and ATBla_1_4G19510 and ATBla_1_4G35750 and ATBla_1_5G62680) or (AtCg00340 and AtCg00350 and AtCg00510 and AtCg00630 and AtCg01060 and ATBla_1_1G17240 and ATBla_1_1G37040 and ATBla_1_1G38020 and ATBla_1_1G50790 and ATBla_1_2G46010 and (ATBla_1_1G47580 or ATBla_1_3G25280) and (ATBla_1_1G12060 or ATBla_1_4G12890) and ATBla_1_4G19510 and ATBla_1_4G35750 and ATBla_1_5G62680).
- 2 Monodehydroascorbate ⇌ Ascorbate + Dehydroascorbate in the chloroplast. rxn02280 (EC 1.11.1.11), encoded by ATBla_1_1G69360 or ATBla_1_4G15710.
- Hydrogen peroxide + 2 Ascorbate → 2 H2O, water + 2 Monodehydroascorbate in the chloroplast. L-ascorbate peroxidase (EC 1.11.1.11), encoded by ATBla_1_1G69360 or ATBla_1_4G15710.